Lactobacillus murinus strain UBA7190 (Tjmoutinho/Lactobacillus): Pentose and glucuronate interconversions
Organism: Ligilactobacillus murinus
9 reactions and 10 genes.
The model file names no subsystems; reactions are grouped by the subsystem or pathway that their identifiers have in BiGG, VMH, KEGG or MetaCyc, so a group may be only a fragment of its pathway.

1. ATP:D-ribulose 5-phosphotransferase, EC 2.7.1.16, 2.7.1.47
   ATP + D-Ribulose <-> ADP + H+ + D-Ribulose5-phosphate  (cytosol)
   Genes: 1622_._19_._peg_._1661

2. D-xylose aldose-ketose-isomerase, EC 5.3.1.5
   Xylose <-> D-Lyxulose  (cytosol)
   Genes: 1622_._19_._peg_._1276

3. rxn05122, EC 3.2.1.67
   H2O + Digalacturonate <-> 2 D-Galacturonate  (cytosol)
   Genes: 1622_._19_._peg_._1049

4. L-Arabitol:NADP+ 1-oxidoreductase, EC 1.1.1.21
   NADP + L-Lyxitol <-> NADPH + H+ + L-Arabinose  (cytosol)
   Genes: 1622_._19_._peg_._1623

5. L-Arabinose aldose-ketose-isomerase, EC 5.3.1.4
   L-Arabinose <-> L-Ribulose  (cytosol)
   Genes: 1622_._19_._peg_._1659 or 1622_._19_._peg_._864

6. ATP:L-ribulose 5-phosphotransferase, EC 2.7.1.16
   ATP + L-Ribulose <-> ADP + H+ + L-ribulose-5-phosphate  (cytosol)
   Genes: 1622_._19_._peg_._1661

7. L-ribulose-5-phosphate 4-epimerase, EC 5.1.3.4
   L-ribulose-5-phosphate <-> D-Xylulose5-phosphate  (cytosol)
   Genes: 1622_._19_._peg_._1358 or 1622_._19_._peg_._1660

8. L-ribulose-5-phosphate 3-epimerase, EC 5.-.-.-, 5.1.3.1, 5.1.3.22
   L-ribulose-5-phosphate <-> L-Xylulose 5-phosphate  (cytosol)
   Genes: 1622_._19_._peg_._886

9. L-xylulose 1-phosphate glycolaldehyde-lyase (glycerone-phosphate-forming), EC 4.1.2.19
   L-Xylulose 1-phosphate <-> Glycerone-phosphate + Glycolaldehyde  (cytosol)
   Genes: 1622_._19_._peg_._1206

Genes: 1622_._19_._peg_._1358, 1622_._19_._peg_._1660, 1622_._19_._peg_._1661, 1622_._19_._peg_._1659, 1622_._19_._peg_._864, 1622_._19_._peg_._1276, 1622_._19_._peg_._1049, 1622_._19_._peg_._886, 1622_._19_._peg_._1623, 1622_._19_._peg_._1206